L-homomethionine biosynthesis in an organism or community that the file does not name
Subsystem of metaCyc (sthiele/pyasp), a genome-scale metabolic model of an organism or community that the file does not name. It holds 4 reactions.
The model file names no subsystems; reactions are grouped by the subsystem or pathway that their identifiers have in BiGG, VMH, KEGG or MetaCyc, so a group may be only a fragment of its pathway.

1. 3-(2'-methylthio)ethylmalate oxidoreductase (decarboxylating)
   3-(2'-methylthio)ethylmalic-acid: C7H10O5S <=> H+: H + 2-oxo-5-methylthiopentanoic-acid: C6H9O3S + CO2: CO2  (CCO-CYTOSOL)

2. acetyl-CoA:4-methylthio-2-oxobutanoate C-acetyltransferase(thioester-hydrolysing, carboxymethyl-forming)
   2-oxo-4-methylthiobutanoate: C5H7O3S + acetyl-CoA: C23H34N7O17P3S + H2O: H2O <=> H+: H + 2-(2'-methylthio)ethylmalic-acid: C7H10O5S + coenzyme A: C21H32N7O16P3S  (CCO-CYTOSOL)

3. RXN-2205
   2-oxo-5-methylthiopentanoic-acid: C6H9O3S + a standard alpha amino acid: C2H4NO2R <=> homomethionine: C6H13NO2S + a 2-oxo acid: C2O3R  (CCO-CYTOSOL)

4. L-methionine:2-oxo-acid aminotransferase
   2-oxo-4-methylthiobutanoate: C5H7O3S + a standard alpha amino acid: C2H4NO2R <=> L-methionine: C5H11NO2S + a 2-oxo acid: C2O3R  (CCO-CYTOSOL)